Methionine Metabolism in an organism or community that the file does not name
Subsystem of bg11-EX_photon_e:478.046-treatment_9h_43.5Context_Model (extrevaro/e-merlin), a genome-scale metabolic model of an organism or community that the file does not name. It holds 5 reactions and 3 genes.
The model file names no subsystems; reactions are grouped by the subsystem or pathway that their identifiers have in BiGG, VMH, KEGG or MetaCyc, so a group may be only a fragment of its pathway.

1. Adenosylhomocysteinase (AHCi), EC 3.3.1.1
   H2O + S-Adenosyl-L-homocysteine → Adenosine + L-Homocysteine  (cytosol)
   Genes: SGL_RS09665

2. Methionine synthase (METS), EC 2.1.1.13
   L-Homocysteine + 5-Methyltetrahydrofolate → H+ + L-Methionine + 5,6,7,8-Tetrahydrofolate  (cytosol)
   Genes: SGL_RS14710

3. Methionine adenosyltransferase (METAT), EC 2.5.1.6
   H2O + ATP C10H12N5O13P3 + L-Methionine → Diphosphate + Phosphate + S-Adenosyl-L-methionine  (cytosol)
   Genes: SGL_RS03470

4. Homoserine O trans acetylase (HSERTA), EC 2.3.1.31
   Acetyl-CoA + L-Homoserine → CoA + O Acetyl L homoserine C6H11NO4  (cytosol)

5. O acetylhomoserine  thiol  lyase (AHSERL2), EC 2.5.1.49
   Hydrogen sulfide + O Acetyl L homoserine C6H11NO4 → H+ + Acetate + L-Homocysteine  (cytosol)